One subsystem of AGORA2 Acinetobacter baumannii OIFC137, a genome-scale metabolic model of Acinetobacter baumannii OIFC137, version 2.01: 12 reactions and 11 genes.

reaction | equation | compartment | EC | gene rule | PMID
adenylsuccinate lyase | N6-(1,2-Dicarboxyethyl)-AMP ⇌ AMP + Fumarate | cytosol | 4.3.2.2 | ACIN3137_RS12635 | -
adenylosuccinate lyase | (S)-2-[5-Amino-1-(5-phospho-D-ribosyl)imidazole-4-carboxamido]succinate ⇌ 5-Amino-1-(5-Phospho-D-ribosyl)imidazole-4-carboxamide + Fumarate | cytosol | 4.3.2.2 | ACIN3137_RS12635 | -
Phosphoribosylaminoimidazolecarboxamide Formyltransferase | 10-Formyltetrahydrofolate + 5-Amino-1-(5-Phospho-D-ribosyl)imidazole-4-carboxamide ⇌ 5-Formamido-1-(5-phospho-D-ribosyl)imidazole-4-carboxamide + 5,6,7,8-Tetrahydrofolate | cytosol | 2.1.2.3 | 903889.3.1285_12.peg | -
IMP Cyclohydrolase | Water + IMP ⇌ 5-Formamido-1-(5-phospho-D-ribosyl)imidazole-4-carboxamide | cytosol | 2.1.2.3, 3.5.4.10 | 903889.3.1285_12.peg | -
Glutamine Phosphoribosyldiphosphate Amidotransferase | L-glutamine + Water + 5-Phospho-alpha-D-ribose 1-diphosphate → L-glutamate + Diphosphate + 5-Phospho-beta-D-ribosylamine | cytosol | 2.4.2.14 | 903889.3.1346.peg | -
phosphoribosylglycinamide synthetase | ATP + Glycine + 5-Phospho-beta-D-ribosylamine → ADP + N1-(5-Phospho-D-ribosyl)glycinamide + proton + hydrogenphosphate | cytosol | 6.3.4.13 | 903889.3.1286.peg | -
phosphoribosylglycinamide formyltransferase, irreversible | 10-Formyltetrahydrofolate + N1-(5-Phospho-D-ribosyl)glycinamide → N2-Formyl-N1-(5-phospho-D-ribosyl)glycinamide + proton + 5,6,7,8-Tetrahydrofolate | cytosol | 2.1.2.2 | 903889.3.1763_3.peg or 903889.3.515_4.peg | -
Phosphoribosylformylglycinamidine Synthase | ATP + N2-Formyl-N1-(5-phospho-D-ribosyl)glycinamide + L-glutamine + Water → ADP + 2-(Formamido)-N1-(5-phospho-D-ribosyl)acetamidine + L-glutamate + proton + hydrogenphosphate | cytosol | 6.3.5.3 | 903889.3.1741_5_6.peg or 903889.3.1741_5_6.peg | -
phosphoribosylaminoimidazole synthase | ATP + 2-(Formamido)-N1-(5-phospho-D-ribosyl)acetamidine → ADP + 5-amino-1-(5-phospho-D-ribosyl)imidazole + 2 proton + hydrogenphosphate | cytosol | 6.3.3.1 | 903889.3.1762_8.peg | -
Phosphoribosylaminoimidazole carboxylase | 5-amino-1-(5-phospho-D-ribosyl)imidazole + ATP + Bicarbonate → 5-amino-1-(5-phospho-D-ribosyl)imidazole-4-carboxylate + ADP + proton + hydrogenphosphate | cytosol | 4.1.1.21 | 903889.3.2725_9.peg | -
phosphoribosylaminoimidazolesuccinocarboxamide synthase | 5-amino-1-(5-phospho-D-ribosyl)imidazole-4-carboxylate + L-aspartate + ATP → (S)-2-[5-Amino-1-(5-phospho-D-ribosyl)imidazole-4-carboxamido]succinate + ADP + proton + hydrogenphosphate | cytosol | 6.3.2.6 | 903889.3.2643_10.peg | -
GAR transformylase-T | ATP + Formate + N1-(5-Phospho-D-ribosyl)glycinamide → ADP + N2-Formyl-N1-(5-phospho-D-ribosyl)glycinamide + proton + hydrogenphosphate | cytosol | 2.1.2.- | ACIN3137_RS07230 | -

Genes: ACIN3137_RS12635, 903889.3.1285_12.peg, 903889.3.2725_9.peg, 903889.3.1763_3.peg, 903889.3.515_4.peg, ACIN3137_RS07230, 903889.3.1346.peg, 903889.3.1286.peg, 903889.3.1762_8.peg, 903889.3.2643_10.peg, 903889.3.1741_5_6.peg

Subsystem: Purine synthesis